One subsystem of Path2Models BMID000000141928, a genome-scale metabolic model of Pelagibacter ubique (strain HTCC1062): 9 reactions and 8 genes.
The model assigns no subsystems; reactions are grouped by the KEGG pathway of their KEGG reaction, so a group may be only a fragment of its pathway. Arrows are two-way because the pipeline did not curate directions.

1. 4-aminobutanal:NAD+ 1-oxidoreductase, EC 1.2.1.-, 1.2.1.19, 1.2.1.3
   H2O + 4-ammoniobutanal + NAD(+) <-> 2 H(+) + NADH(2-) + 4-aminobutanoate  (intracellular)
   Genes: adh or SAR11_RS04010 or SAR11_RS06650
   KEGG R02549

2. 3-Oxopropanoate:NAD+ oxidoreductase (decarboxylating, CoA-acetylating), EC 1.2.1.-, 1.2.1.18, 1.2.1.27
   CoA + 3-oxopropanoate + NAD(+) <-> NADH(2-) + CO(2) + acetyl-CoA(4-)  (intracellular)
   Genes: SAR11_RS01200
   KEGG R00705

3. 3-Oxopropanoate:NADP+ oxidoreductase (decarboxylating, CoA-acetylating), EC 1.2.1.-, 1.2.1.18
   CO(2) + acetyl-CoA(4-) + NADPH <-> CoA + 3-oxopropanoate + NADP(+)  (intracellular)
   Genes: SAR11_RS01200
   KEGG R00706

4. L-Alanine:3-oxopropanoate aminotransferase, EC 2.6.1.18
   3-oxopropanoate + L-alanine zwitterion <-> beta-alanine zwitterion + pyruvate  (intracellular)
   Genes: aptA
   KEGG R00907

5. (R)-Pantoate:beta-alanine ligase (AMP-forming), EC 6.3.2.1
   H(+) + diphosphate(3-) + AMP + (R)-pantothenate <-> beta-alanine zwitterion + ATP + (R)-pantoate  (intracellular)
   Genes: panC
   KEGG R02473

6. 3-aminopropanal:NAD+ oxidoreductase, EC 1.2.1.-, 1.2.1.19, 1.2.1.3, 1.2.1.5, 1.2.1.8
   H2O + 3-ammoniopropanal + NAD(+) <-> 2 H(+) + NADH(2-) + beta-alanine zwitterion  (intracellular)
   Genes: adh or SAR11_RS04010 or SAR11_RS06650
   KEGG R00904

7. beta-alanine:2-oxoglutarate aminotransferase, EC 2.6.1.19, 2.6.1.55
   3-oxopropanoate + L-glutamate <-> beta-alanine zwitterion + 2-oxoglutarate  (intracellular)
   Genes: aptA
   KEGG R00908

8. S-adenosylmethioninamine:spermidine 3-aminopropyltransferase, EC 2.5.1.16, 2.5.1.22
   H(+) + 5'-S-methyl-5'-thioadenosine + spermine(4+) <-> spermidine(3+) + S-adenosylmethioninaminium  (intracellular)
   Genes: speD
   KEGG R02869

9. Propanoyl-CoA:(acceptor) 2,3-oxidoreductase, EC 1.3.8.7, 1.3.99.3
   H(+) + propionyl-CoA(4-) + FAD <-> H(+) + FADH2 + acryloyl-CoA(4-)  (intracellular)
   Genes: SAR11_RS01245
   KEGG R00924

Subsystem: beta-Alanine metabolism